One subsystem of 378_genome (pavan-kumar-s/community_modelling), a genome-scale metabolic model of an organism or community that the file does not name: 3 reactions and 1 gene.

- ATP + CoA + Acetate -> H+ + AMP + PPi + Acetyl-CoA in the cytosol. Acetate:CoA ligase (AMP-forming) (EC 6.2.1.1), encoded by NODE_1_2309954_2311588. KEGG R00235; MetaNetX MNXR95413.
- ATP + Acetate -> PPi + Acetyl adenylate in the cytosol. ATP:acetate adenylyltransferase (EC 6.2.1.1), encoded by NODE_1_2309954_2311588. KEGG R00316; MetaNetX MNXR105307.
- CoA + Acetyl adenylate -> H+ + AMP + Acetyl-CoA in the cytosol. acetyl adenylate:CoA acetyltransferase (EC 6.2.1.1), encoded by NODE_1_2309954_2311588. KEGG R00236; MetaNetX MNXR105304.

Subsystem: lupulone and humulone biosynthesis